Lactobacillus paralimentarius DSM 13961 = JCM 10707 (Tjmoutinho/Lactobacillus): Porphyrin and chlorophyll metabolism
Organism: Companilactobacillus paralimentarius
17 reactions and 3 genes.
The model file names no subsystems; reactions are grouped by the subsystem or pathway that their identifiers have in BiGG, VMH, KEGG or MetaCyc, so a group may be only a fragment of its pathway.

1. cobyrinate:L-glutamine amido-ligase (ADP-forming), EC 6.3.5.11
   2 H2O + 2 ATP + 2 L-Glutamine + Cobyrinate <-> 2 ADP + 2 Phosphate + 2 L-Glutamate + 2 H+ + Cob(II)yrinate diamide  (cytosol)
   Genes: 1423765_._4_._peg_._1246

2. L-Glutamate:tRNA(Glu) ligase (AMP-forming), EC 6.1.1.17, 6.1.1.24
   ATP + L-Glutamate + tRNA-Glu -> PPi + AMP + H+ + L-Glutamyl-tRNA-Glu  (cytosol)
   Genes: 1423765_._4_._peg_._531

3. ATP:cobinamide Cobeta-adenosyltransferase, EC 2.5.1.17
   ATP + H+ + Cobinamide -> Triphosphate + Adenosyl cobinamide  (cytosol)

4. Adenosyl cobinamide kinase, EC 2.7.1.156
   ATP + Adenosyl cobinamide <-> ADP + H+ + Adenosyl cobinamide phosphate  (cytosol)
   Genes: 1423765_._4_._peg_._2071

5. rxn04413, EC 2.7.1.156
   GTP + Adenosyl cobinamide <-> GDP + H+ + Adenosyl cobinamide phosphate  (cytosol)
   Genes: 1423765_._4_._peg_._2071

6. Adenosyl cobinamide phosphate guanyltransferase, EC 2.7.7.62
   GTP + Adenosyl cobinamide phosphate -> PPi + H+ + Adenosylcobinamide-GDP  (cytosol)

7. Adenosylcobalamin 5'-phosphate synthase, EC 2.7.8.26
   alpha-Ribazole + Adenosylcobinamide-GDP -> H+ + GMP + Calomide  (cytosol)

8. Nicotinate-nucleotide:dimethylbenzimidazole phospho-D-ribosyltransferase, EC 2.4.2.21
   Nicotinate ribonucleotide + Dimethylbenzimidazole -> H+ + Niacin + alpha-Ribazole 5'-phosphate  (cytosol)

9. alpha-ribazole 5-phosphate phosphatase, EC 3.1.3.73
   H2O + alpha-Ribazole 5'-phosphate -> Phosphate + alpha-Ribazole  (cytosol)

10. Fe(II):oxygen oxidoreductase, EC 1.16.3.1
   2 H2O + 4 fe3 -> O2 + 4 H+ + 4 Fe2+  (cytosol)

11. S-Adenosyl-L-methionine:uroporphyrin-III C-methyltransferase, EC 4.99.1.4
   Sirohydrochlorin + Fe2+ -> 2 H+ + Siroheme  (cytosol)

12. protoheme ferro-lyase (protoporphyrin-forming), EC 4.99.1.1
   Heme + 2 H+ -> Protoporphyrin + Fe2+  (cytosol)

13. Protoporphyrinogen-IX:oxygen oxidoreductase, EC 1.3.3.4
   6 H2O + 2 Protoporphyrin -> 3 O2 + 2 ProtoporphyrinogenIX  (cytosol)

14. Coproporphyrinogen:oxygen oxidoreductase(decarboxylating), EC 1.3.3.3
   2 H2O + 2 CO2 + ProtoporphyrinogenIX -> O2 + 2 H+ + CoproporphyrinogenIII  (cytosol)

15. Uroporphyrinogen-III carboxy-lyase, EC 4.1.1.37
   4 CO2 + CoproporphyrinogenIII -> 4 H+ + UroporphyrinogenIII  (cytosol)

16. S-Adenosyl-L-methionine:uroporphyrin-III C-methyltransferase, EC 2.1.1.107
   2 S-Adenosyl-L-methionine + UroporphyrinogenIII -> 2 S-Adenosyl-homocysteine + H+ + Precorrin 2  (cytosol)

17. S-Adenosyl-L-methionine:uroporphyrin-III C-methyltransferase, EC 1.3.1.76
   NAD + Precorrin 2 -> NADH + 2 H+ + Sirohydrochlorin  (cytosol)

Genes: 1423765_._4_._peg_._531, 1423765_._4_._peg_._2071, 1423765_._4_._peg_._1246